Pathway: Peptidoglycan biosynthesis - Bacillus subtilis QB928
KEGG pathway bsq00550
Organism: Bacillus subtilis QB928 (Prokaryotes > Bacteria > Bacilli > Bacillus)
Projected from a reference pathway through KEGG orthologs, so not all of it need apply to this organism.
Class: Metabolism > Glycan biosynthesis and metabolism

Reactions
- UDP-N-acetyl-alpha-D-glucosamine => UDP-N-acetyl-3-(1-carboxyvinyl)-D-glucosamine. Phosphoenolpyruvate + UDP-N-acetyl-alpha-D-glucosamine <=> UDP-N-acetyl-3-(1-carboxyvinyl)-D-glucosamine + Orthophosphate (R00660, EC 2.5.1.7). Catalysed by UDP-N-acetylglucosamine 1-carboxyvinyltransferase: murAA (B657_36760), murAB (B657_37100).
- UDP-N-acetyl-3-(1-carboxyvinyl)-D-glucosamine => UDP-N-acetylmuramate. UDP-N-acetylmuramate + NAD+ <=> UDP-N-acetyl-3-(1-carboxyvinyl)-D-glucosamine + NADH + H+ (R03191, EC 1.3.1.98). Catalysed by UDP-N-acetylmuramate dehydrogenase: murB (B657_15230).
- UDP-N-acetylmuramate => UDP-N-acetylmuramoyl-L-alanine. ATP + UDP-N-acetylmuramate + L-Alanine <=> ADP + Orthophosphate + UDP-N-acetylmuramoyl-L-alanine (R03193, EC 6.3.2.8). Catalysed by UDP-N-acetylmuramate--alanine ligase: murC (B657_29790).
- UDP-N-acetylmuramoyl-L-alanine => UDP-N-acetylmuramoyl-L-alanyl-D-glutamate. ATP + UDP-N-acetylmuramoyl-L-alanine + D-Glutamate <=> ADP + Orthophosphate + UDP-N-acetylmuramoyl-L-alanyl-D-glutamate (R02783, EC 6.3.2.9). Catalysed by UDP-N-acetylmuramoylalanine--D-glutamate ligase: murD (B657_15200).
- UDP-N-acetylmuramoyl-L-alanyl-gamma-D-glutamyl-L-lysine + D-Alanyl-D-alanine => UDPMurNAc(oyl-L-Ala-D-gamma-Glu-L-Lys-D-Ala-D-Ala). ATP + UDP-N-acetylmuramoyl-L-alanyl-gamma-D-glutamyl-L-lysine + D-Alanyl-D-alanine <=> ADP + Orthophosphate + UDPMurNAc(oyl-L-Ala-D-gamma-Glu-L-Lys-D-Ala-D-Ala) (R04573, EC 6.3.2.10). Catalysed by UDP-N-acetylmuramoyl-tripeptide--D-alanyl-D-alanine ligase: murF (B657_04570).
- UDPMurNAc(oyl-L-Ala-D-gamma-Glu-L-Lys-D-Ala-D-Ala) + di-trans,poly-cis-Undecaprenyl phosphate => MurAc(oyl-L-Ala-D-gamma-Glu-L-Lys-D-Ala-D-Ala)-diphospho-undecaprenol. UDPMurNAc(oyl-L-Ala-D-gamma-Glu-L-Lys-D-Ala-D-Ala) + di-trans,poly-cis-Undecaprenyl phosphate <=> UMP + MurAc(oyl-L-Ala-D-gamma-Glu-L-Lys-D-Ala-D-Ala)-diphospho-undecaprenol (R05629, EC 2.7.8.13). Catalysed by phospho-N-acetylmuramoyl-pentapeptide-transferase: mraY (B657_15190).
- MurAc(oyl-L-Ala-D-gamma-Glu-L-Lys-D-Ala-D-Ala)-diphospho-undecaprenol => Undecaprenyl-diphospho-N-acetylmuramoyl-(N-acetylglucosamine)-L-alanyl-gamma-D-glutamyl-L-lysyl-D-alanyl-D-alanine. MurAc(oyl-L-Ala-D-gamma-Glu-L-Lys-D-Ala-D-Ala)-diphospho-undecaprenol + UDP-N-acetyl-alpha-D-glucosamine <=> Undecaprenyl-diphospho-N-acetylmuramoyl-(N-acetylglucosamine)-L-alanyl-gamma-D-glutamyl-L-lysyl-D-alanyl-D-alanine + UDP (R05662, EC 2.4.1.227). Catalysed by UDP-N-acetylglucosamine--N-acetylmuramyl-(pentapeptide) pyrophosphoryl-undecaprenol N-acetylglucosamine transferase: murG (B657_15220).
- UDP-N-acetylmuramoyl-L-alanyl-D-glutamate => UDP-N-acetylmuramoyl-L-alanyl-gamma-D-glutamyl-meso-2,6-diaminopimelate. ATP + UDP-N-acetylmuramoyl-L-alanyl-D-glutamate + meso-2,6-Diaminoheptanedioate <=> ADP + Orthophosphate + UDP-N-acetylmuramoyl-L-alanyl-gamma-D-glutamyl-meso-2,6-diaminopimelate (R02788, EC 6.3.2.13). Catalysed by UDP-N-acetylmuramoyl-L-alanyl-D-glutamate--2,6-diaminopimelate ligase: murE (B657_15180).
- UDP-N-acetylmuramoyl-L-alanyl-gamma-D-glutamyl-meso-2,6-diaminopimelate + D-Alanyl-D-alanine => UDP-N-acetylmuramoyl-L-alanyl-D-glutamyl-6-carboxy-L-lysyl-D-alanyl-D-alanine. ATP + UDP-N-acetylmuramoyl-L-alanyl-gamma-D-glutamyl-meso-2,6-diaminopimelate + D-Alanyl-D-alanine <=> ADP + Orthophosphate + UDP-N-acetylmuramoyl-L-alanyl-D-glutamyl-6-carboxy-L-lysyl-D-alanyl-D-alanine (R04617, EC 6.3.2.10). Catalysed by UDP-N-acetylmuramoyl-tripeptide--D-alanyl-D-alanine ligase: murF.
- UDP-N-acetylmuramoyl-L-alanyl-D-glutamyl-6-carboxy-L-lysyl-D-alanyl-D-alanine + di-trans,poly-cis-Undecaprenyl phosphate => Undecaprenyl-diphospho-N-acetylmuramoyl-L-alanyl-D-glutamyl-meso-2,6-diaminopimeloyl-D-alanyl-D-alanine. UDP-N-acetylmuramoyl-L-alanyl-D-glutamyl-6-carboxy-L-lysyl-D-alanyl-D-alanine + di-trans,poly-cis-Undecaprenyl phosphate <=> UMP + Undecaprenyl-diphospho-N-acetylmuramoyl-L-alanyl-D-glutamyl-meso-2,6-diaminopimeloyl-D-alanyl-D-alanine (R05630, EC 2.7.8.13). Catalysed by phospho-N-acetylmuramoyl-pentapeptide-transferase: mraY.
- Undecaprenyl-diphospho-N-acetylmuramoyl-L-alanyl-D-glutamyl-meso-2,6-diaminopimeloyl-D-alanyl-D-alanine => Undecaprenyl-diphospho-N-acetylmuramoyl-(N-acetylglucosamine)-L-alanyl-D-glutamyl-meso-2,6-diaminopimeloyl-D-alanyl-D-alanine. Undecaprenyl-diphospho-N-acetylmuramoyl-L-alanyl-D-glutamyl-meso-2,6-diaminopimeloyl-D-alanyl-D-alanine + UDP-N-acetyl-alpha-D-glucosamine <=> Undecaprenyl-diphospho-N-acetylmuramoyl-(N-acetylglucosamine)-L-alanyl-D-glutamyl-meso-2,6-diaminopimeloyl-D-alanyl-D-alanine + UDP (R05032, EC 2.4.1.227). Catalysed by UDP-N-acetylglucosamine--N-acetylmuramyl-(pentapeptide) pyrophosphoryl-undecaprenol N-acetylglucosamine transferase: murG.
- UDP-N-acetyl-3-(1-carboxyvinyl)-D-glucosamine => UDP-N-acetylmuramate. UDP-N-acetylmuramate + NADP+ <=> UDP-N-acetyl-3-(1-carboxyvinyl)-D-glucosamine + NADPH + H+ (R03192, EC 1.3.1.98). Catalysed by UDP-N-acetylmuramate dehydrogenase: murB.
- D-Alanine <=> D-Alanyl-D-alanine. ATP + 2 D-Alanine <=> ADP + Orthophosphate + D-Alanyl-D-alanine (R01150, EC 6.3.2.4). Catalysed by D-alanine-D-alanine ligase: ddl (B657_04560).
- trans,trans-Farnesyl diphosphate => di-trans,poly-cis-Undecaprenyl diphosphate. trans,trans-Farnesyl diphosphate + 8 Isopentenyl diphosphate <=> di-trans,poly-cis-Undecaprenyl diphosphate + 8 Diphosphate (R06447, EC 2.5.1.31). Catalysed by undecaprenyl diphosphate synthase: uppS (B657_16530).
- di-trans,poly-cis-Undecaprenyl diphosphate => di-trans,poly-cis-Undecaprenyl phosphate. di-trans,poly-cis-Undecaprenyl diphosphate + H2O <=> di-trans,poly-cis-Undecaprenyl phosphate + Orthophosphate (R05627, EC 3.6.1.27). Catalysed by undecaprenyl-diphosphatase: uppP (B657_31150); undecaprenyl-diphosphatase: bcrC (B657_36530).

Other genes on the map
- ponA (B657_22320): Peptidoglycan glycosyltransferase(penicillin-binding proteins 1A and 1B) [K05366; EC 2.4.99.28, 3.4.16.4]
- pbpF (B657_10110): Penicillin-binding protein 2C required for sporegermination [K12555; EC 2.4.99.28, 3.4.16.4]
- pbpD (B657_31490): Penicillin-binding protein 4 [K18770; EC 2.4.99.28, 3.4.16.4]
- pbpG (B657_37510): Sporulation specific penicillin-binding protein [K21464; EC 2.4.99.28, 3.4.16.4]
- ftsW (B657_14850): Cell-division protein [K03588; EC 2.4.99.28]
- spoVE (B657_15210): Factor for spore cortex peptidoglycan synthesis(stage V sporulation) [K03588; EC 2.4.99.28]
- rodA (B657_38120): Factor involved in extension of the lateral wallsof [K05837; EC 2.4.99.28]
- pbpB (B657_15160): Penicillin-binding protein 2B [K08724]
- spoVD (B657_15170): Penicillin-binding protein [K08384]
- (sporulation-specific: penicillin-binding protein)
- pbpA (B657_25000): Transpeptidase (penicillin-binding protein 2A) [K21465]
- pbpH (B657_13980): Penicillin-binding enzyme for formation ofrod-shaped [K21466]
- dacA (B657_00100): D-alanyl-D-alanine carboxypeptidase (penicillin-binding protein 5/6) [K07258; EC 3.4.16.4]
- dacB (B657_23190): D-alanyl-D-alanine carboxypeptidase(penicillin-binding protein 5*) [K07258; EC 3.4.16.4]
- dacF (B657_23480): D-alanyl-D-alanine carboxypeptidase (penicilin binding protein) [K07258; EC 3.4.16.4]
- dacC (B657_18350): D-alanyl-D-alanine carboxypeptidase [K07259; EC 3.4.16.4, 3.4.21.-]
- amiE (B657_01670): Amidase hydrolyzing N-acetylmuramyl-L-Ala bond ofMurNAc [K21469; EC 3.4.16.4]
- yodJ (B657_19620): D-alanyl-D-alanine carboxypeptidase lipoprotein [K07260; EC 3.4.17.14]
